glutaminyl-tRNAgln biosynthesis via transamidation in an organism or community that the file does not name
Subsystem of filtered-Reactions.tbl (DriesClose/Validation-PaRMMoSaHN), a genome-scale metabolic model of an organism or community that the file does not name. It holds 3 reactions and 3 genes.

1. L-Glutamine amidohydrolase (rxn00189_c0), EC 3.5.1.38, 3.5.1.2
   H2O + L-Glutamine -> NH3 + L-Glutamate  (cytosol)
   Genes: BCPNCO_03215 and BCPNCO_04960
   KEGG R00256; MetaNetX MNXR100030

2. L-Glutamate:tRNA(Glu) ligase (AMP-forming) (rxn06937_c0), EC 6.1.1.17
   ATP + L-Glutamate + tRNA-Glu -> PPi + H+ + AMP + L-Glutamyl-tRNA-Glu  (cytosol)
   Genes: BCPNCO_05235
   KEGG R05578; MetaNetX MNXR100295

3. D-Glutamine amidohydrolase (rxn01153_c0), EC 3.5.1.38, 3.5.1.2
   H2O + D-Glutamine -> NH3 + D-Glutamate  (cytosol)
   Genes: BCPNCO_03215 and BCPNCO_04960
   KEGG R01579; MetaNetX MNXR107063

Genes: BCPNCO_03215, BCPNCO_04960, BCPNCO_05235